One subsystem of AGORA2 Escherichia coli KTE98, a genome-scale metabolic model of Escherichia coli KTE98, version 2.01: 6 reactions and 16 genes.

1. GTP:alpha-D-glucose-1-phosphate guanylyltransferase
   D-Glucose 1-phosphate + GTP + H+ -> GDP-glucose + Diphosphate  (cytosol)
   Genes: WP_000011609.1 or A1WI_RS09300 or WP_001554265.1 or A1WI_RS13915

2. CDP-3,6-dideoxy-D-glucose 2-epimerase
   CDP-3,6-dideoxy-D-glucose <-> CDP-3,6-dideoxy-D-mannose  (cytosol)
   Genes: A1WI_RS03880 or A1WI_RS18300 or WP_016243256.1 or WP_000866674.1

3. ADP:glucose-1-phosphate adenylyltransferase
   ADP + D-Glucose 1-phosphate + H+ <-> ADP alpha-D-glucoside(2-) + phosphate  (cytosol)
   Genes: WP_001090361.1

4. Glucose-1-Phosphate Thymidylyltransferase, EC 2.7.7.24
   dTTP + D-Glucose 1-phosphate + H+ -> dTDP-glucose(2-) + Diphosphate  (cytosol)
   Genes: WP_000857549.1 or A1WI_RS0125520 or A1WI_RS03865

5. DTDPglucose 4, 6-Dehydratase, EC 4.2.1.46
   dTDP-glucose(2-) -> dTDP-4-dehydro-6-deoxy-alpha-D-glucose(2-) + H2O  (cytosol)
   Genes: A1WI_RS03855 or WP_000699418.1

6. ATP:D-ribose-5-phosphate 1-phosphotransferase
   ATP + alpha-D-Ribose 5-phosphate <-> ADP + H+ + D-Ribose 1,5-bisphosphate  (cytosol)
   Genes: A1WI_RS07825 or WP_000068076.1

Genes: WP_000011609.1, A1WI_RS09300, WP_001554265.1, A1WI_RS13915, A1WI_RS03880, A1WI_RS18300, WP_016243256.1, WP_000866674.1, WP_001090361.1, WP_000857549.1, A1WI_RS0125520, A1WI_RS03865, A1WI_RS07825, WP_000068076.1, A1WI_RS03855, WP_000699418.1

Subsystem: Nucleotide sugar metabolism